minimal_trustworthy_baseline_v1_glucose_corrected_TH (nk17111025-hub/ATCC23270-GEM): Transport, periplasmatic
Organism: an organism or community that the file does not name
5 reactions.
The model file names no subsystems; reactions are grouped by the subsystem or pathway that their identifiers have in BiGG, VMH, KEGG or MetaCyc, so a group may be only a fragment of its pathway.

1. h2s transport (citoplasm) (H2Stpp)
   H2S [cytoplasm] ⇌ H2S [periplasm]

2. mn2 transport (MN2tex)
   Mn2 [extracellular] ⇌ Mn2 [periplasm]

3. n2 transport (citoplasm) (N2tpp)
   N2 [periplasm] ⇌ N2 [cytoplasm]

4. na transport (NA1tex)
   Na [extracellular] ⇌ Na [periplasm]

5. zn2 transport (ZN2tex)
   Zn2 [extracellular] ⇌ Zn2 [periplasm]